A KEGG organism pathway
Organism: Streptococcus pneumoniae P1031 (serotype 1) (Prokaryotes > Bacteria > Bacilli > Streptococcus)
Projected from a reference pathway through KEGG orthologs, so not all of it need apply to this organism.

Reactions
* L-Alanine <=> D-Alanine (R00401, EC 5.1.1.1). Catalysed by alanine racemase: alr (SPP_1714).
* D-Alanine => D-Alanyl-D-alanine. ATP + 2 D-Alanine <=> ADP + Orthophosphate + D-Alanyl-D-alanine (R01150, EC 6.3.2.4). Catalysed by D-alanine-D-alanine ligase: SPP_1689.
* D-Alanine => O-D-Alanyl-poly(ribitol phosphate). ATP + D-Alanine + Poly(ribitol phosphate) <=> AMP + Diphosphate + O-D-Alanyl-poly(ribitol phosphate) (R02718, EC 6.1.1.13). Catalysed by D-alanine--poly(phosphoribitol) ligase subunit 1: dltA (SPP_2228); D-alanine--poly(phosphoribitol) ligase subunit 2: dltC (SPP_2226).
* D-Glutamate => UDP-N-acetylmuramoyl-L-alanyl-D-glutamate. ATP + UDP-N-acetylmuramoyl-L-alanine + D-Glutamate <=> ADP + Orthophosphate + UDP-N-acetylmuramoyl-L-alanyl-D-glutamate (R02783, EC 6.3.2.9). Catalysed by UDP-N-acetylmuramoylalanine--D-glutamate ligase: murD (SPP_0707).
* L-Glutamate <=> D-Glutamate (R00260, EC 5.1.1.3). Catalysed by glutamate racemase: murI (SPP_1881).
* meso-2,6-Diaminoheptanedioate => L-Lysine. meso-2,6-Diaminoheptanedioate <=> L-Lysine + CO2 (R00451, EC 4.1.1.20). Catalysed by diaminopimelate decarboxylase: SPP_1998.

This pathway is D-Amino acid metabolism - Streptococcus pneumoniae P1031 (serotype 1).
KEGG pathway spp00470
Class: Metabolism > Metabolism of other amino acids
